Carbapenem biosynthesis - Campylobacter fetus subsp. testudinum pet-3
KEGG pathway cfp00332
Organism: Campylobacter fetus subsp. testudinum pet-3 (Prokaryotes > Bacteria > Campylobacterota > Campylobacter)
Derived from the reference map by orthology, which does not show that the pathway is active here.
Class: Metabolism > Biosynthesis of other secondary metabolites

## Reactions
- L-Glutamate => L-Glutamyl 5-phosphate. ATP + L-Glutamate <=> ADP + L-Glutamyl 5-phosphate (R00239, EC 2.7.2.11). Catalysed by glutamate 5-kinase: CR44_07575.
- L-Glutamyl 5-phosphate => L-Glutamate 5-semialdehyde. L-Glutamate 5-semialdehyde + Orthophosphate + NADP+ <=> L-Glutamyl 5-phosphate + NADPH + H+ (R03313, EC 1.2.1.41). Catalysed by glutamate-5-semialdehyde dehydrogenase: proA (CR44_03240).
